farnesene biosynthesis in an organism or community that the file does not name
Subsystem of metaCycRxns (SysBioChalmers/RAVEN), a genome-scale metabolic model of an organism or community that the file does not name. It holds 3 reactions.

1. (2E,6E)-farnesyl-diphosphate diphosphate-lyase(beta-farnesene-forming) (RXN-8422), EC 4.2.3.47
   Farnesyldiphosphate => beta-Farnesene + PPi

2. RXN-8931
   Farnesyldiphosphate => (3Z,6E)-3,7,11-trimethyldodeca-1,3,6,10-tetraene + PPi
   Evidence: PMID 17140613

3. (2E,6E)-farnesyl-diphosphate diphosphate-lyase(alpha-farnesene-forming) (RXN-8574), EC 4.2.3.46
   Farnesyldiphosphate => alpha-Farnesene + PPi